One subsystem of Path2Models BMID000000141177, a genome-scale metabolic model of Buchnera aphidicola subsp. Baizongia pistaciae (strain Bp): 41 reactions and 6 genes.
The model assigns no subsystems; reactions are grouped by the KEGG pathway of their KEGG reaction, so a group may be only a fragment of its pathway. Arrows are two-way because the pipeline did not curate directions.

- H(+) + NADH(2-) + (2E)-Octadecenoyl-[acp] <-> Octadecanoyl-[acyl-carrier protein] + NAD(+) in the intracellular. R07765 (EC 1.3.1.93), encoded by bbp246.
- H(+) + NADH(2-) + trans-Hexadec-2-enoyl-[acp] <-> NAD(+) + palmitoyl-[acyl-carrier protein] in the intracellular. Hexadecanoyl-[acyl-carrier protein]:malonyl-CoA C-acyltransferase(decarboxylating, oxoacyl- and enoyl-reducing) (EC 1.3.1.9, 2.3.1.86), encoded by bbp246.
- CO(2) + 3-Oxostearoyl-[acp] + holo-[acyl-carrier protein] <-> carboxyacetyl-[acyl-carrier protein] + palmitoyl-[acyl-carrier protein] in the intracellular. R07762 (EC 2.3.1.179, 2.3.1.199, 2.3.1.41), encoded by bbp086.
- H(+) + trans-Hexadec-2-enoyl-[acp] + NADPH <-> NADP(+) + palmitoyl-[acyl-carrier protein] in the intracellular. Hexadecanoyl-[acyl-carrier protein:malonyl-CoA C-acyltransferase(decarboxylating, oxoacyl- and enoyl-reducing and thioester-hydrolysing) (EC 1.3.1.10, 2.3.1.85), encoded by bbp246.
- H(+) + 3-Oxostearoyl-[acp] + NADPH <-> 3-Hydroxyoctadecanoyl-[acp] + NADP(+) in the intracellular. R07763 (EC 1.1.1.100), encoded by bbp321.
- H2O + (2E)-Octadecenoyl-[acp] <-> 3-Hydroxyoctadecanoyl-[acp] in the intracellular. R07764 (EC 4.2.1.134), encoded by bbp219.
- H(+) + 3-oxopalmitoyl-[acyl-carrier protein] + NADPH <-> (3R)-3-Hydroxypalmitoyl-[acyl-carrier protein] + NADP(+) in the intracellular. (3R)-3-Hydroxypalmitoyl-[acyl-carrier-protein]:NADP+ oxidoreductase (EC 1.1.1.100, 2.3.1.85, 2.3.1.86), encoded by bbp321.
- H2O + trans-Hexadec-2-enoyl-[acp] <-> (3R)-3-Hydroxypalmitoyl-[acyl-carrier protein] in the intracellular. (3R)-3-Hydroxypalmitoyl-[acyl-carrier-protein] hydro-lyase (EC 2.3.1.85, 2.3.1.86, 4.2.1.59, 4.2.1.61), encoded by bbp219.
- H(+) + 3-Oxotetradecanoyl-[acp] + NADPH <-> (3R)-3-Hydroxytetradecanoyl-[acyl-carrier protein] + NADP(+) in the intracellular. (3R)-3-Hydroxytetradecanoyl-[acyl-carrier-protein]:NADP+ oxidoreductase (EC 1.1.1.100, 2.3.1.85, 2.3.1.86), encoded by bbp321.
- H2O + trans-Tetradec-2-enoyl-[acp] <-> (3R)-3-Hydroxytetradecanoyl-[acyl-carrier protein] in the intracellular. (3R)-3-Hydroxypalmitoyl-[acyl-carrier-protein] hydro-lyase (EC 2.3.1.85, 2.3.1.86, 4.2.1.59, 4.2.1.61), encoded by bbp219.
- H(+) + 3-Oxododecanoyl-[acp] + NADPH <-> (R)-3-Hydroxydodecanoyl-[acp] + NADP(+) in the intracellular. (3R)-3-Hydroxydodecanoyl-[acyl-carrier-protein]:NADP+ oxidoreductase (EC 1.1.1.100, 2.3.1.85, 2.3.1.86), encoded by bbp321.
- H2O + trans-Dodec-2-enoyl-[acp] <-> (R)-3-Hydroxydodecanoyl-[acp] in the intracellular. (3R)-3-Hydroxybutanoyl-[acyl-carrier-protein] hydro-lyase (EC 2.3.1.85, 2.3.1.86, 4.2.1.58, 4.2.1.59, 4.2.1.60, 4.2.1.61), encoded by bbp219.
- H(+) + 3-Oxodecanoyl-[acp] + NADPH <-> (3R)-3-Hydroxydecanoyl-[acyl-carrier protein] + NADP(+) in the intracellular. (3R)-3-Hydroxydecanoyl-[acyl-carrier-protein]:NADP+ oxidoreductase (EC 1.1.1.100, 2.3.1.85, 2.3.1.86), encoded by bbp321.
- H2O + trans-Dec-2-enoyl-[acp] <-> (3R)-3-Hydroxydecanoyl-[acyl-carrier protein] in the intracellular. (3R)-3-Hydroxybutanoyl-[acyl-carrier-protein] hydro-lyase (EC 2.3.1.85, 2.3.1.86, 4.2.1.58, 4.2.1.59, 4.2.1.60, 4.2.1.61), encoded by bbp219.
- H(+) + 3-Oxooctanoyl-[acp] + NADPH <-> (3R)-3-Hydroxyoctanoyl-[acyl-carrier protein] + NADP(+) in the intracellular. (3R)-3-Hydroxyoctanoyl-[acyl-carrier-protein]:NADP+ oxidoreductase (EC 1.1.1.100, 2.3.1.85, 2.3.1.86), encoded by bbp321.
- H2O + trans-Oct-2-enoyl-[acp] <-> (3R)-3-Hydroxyoctanoyl-[acyl-carrier protein] in the intracellular. (3R)-3-Hydroxybutanoyl-[acyl-carrier-protein] hydro-lyase (EC 2.3.1.85, 2.3.1.86, 4.2.1.58, 4.2.1.59, 4.2.1.61), encoded by bbp219.
- H(+) + 3-Oxohexanoyl-[acp] + NADPH <-> (R)-3-Hydroxyhexanoyl-[acp] + NADP(+) in the intracellular. (3R)-3-Hydroxyhexanoyl-[acyl-carrier-protein]:NADP+ oxidoreductase (EC 1.1.1.100, 2.3.1.85, 2.3.1.86), encoded by bbp321.
- H2O + trans-Hex-2-enoyl-[acp] <-> (R)-3-Hydroxyhexanoyl-[acp] in the intracellular. (3R)-3-Hydroxybutanoyl-[acyl-carrier-protein] hydro-lyase (EC 2.3.1.85, 2.3.1.86, 4.2.1.58, 4.2.1.59), encoded by bbp219.
- H(+) + acetoacetyl-[acyl-carrier protein] + NADPH <-> NADP(+) + (3R)-3-Hydroxybutanoyl-[acyl-carrier protein] in the intracellular. (3R)-3-Hydroxybutanoyl-[acyl-carrier protein]:NADP+ oxidoreductase (EC 1.1.1.100, 2.3.1.85, 2.3.1.86), encoded by bbp321.
- H2O + But-2-enoyl-[acyl-carrier protein] <-> (3R)-3-Hydroxybutanoyl-[acyl-carrier protein] in the intracellular. (3R)-3-Hydroxybutanoyl-[acyl-carrier-protein] hydro-lyase (EC 4.2.1.58, 4.2.1.59), encoded by bbp219.
- H(+) + trans-Tetradec-2-enoyl-[acp] + NADPH <-> NADP(+) + myristoyl-[acyl-carrier protein] in the intracellular. Tetradecanoyl-[acyl-carrier protein]:malonyl-CoA C-acyltransferase(decarboxylating, oxoacyl- and enoyl-reducing and thioester-hydrolysing) (EC 1.3.1.10, 2.3.1.85), encoded by bbp246.
- CO(2) + 3-oxopalmitoyl-[acyl-carrier protein] + holo-[acyl-carrier protein] <-> carboxyacetyl-[acyl-carrier protein] + myristoyl-[acyl-carrier protein] in the intracellular. Tetradecanoyl-[acyl-carrier protein]:malonyl-[acyl-carrier-protein] C-acyltransferase (decarboxylating) (EC 2.3.1.179, 2.3.1.180, 2.3.1.41, 2.3.1.85, 2.3.1.86), encoded by bbp086.
- CO(2) + 3-Oxotetradecanoyl-[acp] + holo-[acyl-carrier protein] <-> carboxyacetyl-[acyl-carrier protein] + a dodecanoyl-[acp] in the intracellular. dodecanoyl-[acyl-carrier-protein]:malonyl-[acyl-carrier-protein] C-acyltransferase (decarboxylating) (EC 2.3.1.179, 2.3.1.180, 2.3.1.41, 2.3.1.85, 2.3.1.86), encoded by bbp086.
- H(+) + NADH(2-) + trans-Dodec-2-enoyl-[acp] <-> a dodecanoyl-[acp] + NAD(+) in the intracellular. Dodecanoyl-[acyl-carrier protein]:malonyl-CoA C-acyltransferase(decarboxylating, oxoacyl- and enoyl-reducing) (EC 1.3.1.9, 2.3.1.86), encoded by bbp246.
- H(+) + trans-Dodec-2-enoyl-[acp] + NADPH <-> NADP(+) + a dodecanoyl-[acp] in the intracellular. Dodecanoyl-[acyl-carrier protein]: malonyl-CoA C-acyltransferase(decarboxylating, oxoacyl- and enoyl-reducing and thioester-hydrolysing) (EC 1.3.1.10, 2.3.1.85), encoded by bbp246.
- H(+) + trans-Dec-2-enoyl-[acp] + NADPH <-> decanoyl-[acyl-carrier protein] + NADP(+) in the intracellular. Decanoyl-[acyl-carrier protein]:malonyl-CoA C-acyltransferase(decarboxylating, oxoacyl- and enoyl-reducing and thioester-hydrolysing) (EC 1.3.1.10, 2.3.1.85), encoded by bbp246.
- CO(2) + 3-Oxododecanoyl-[acp] + holo-[acyl-carrier protein] <-> decanoyl-[acyl-carrier protein] + carboxyacetyl-[acyl-carrier protein] in the intracellular. Decanoyl-[acyl-carrier protein]:malonyl-[acyl-carrier-protein] C-acyltransferase (decarboxylating) (EC 2.3.1.179, 2.3.1.180, 2.3.1.41, 2.3.1.85, 2.3.1.86), encoded by bbp086.
- H(+) + NADH(2-) + trans-Dec-2-enoyl-[acp] <-> decanoyl-[acyl-carrier protein] + NAD(+) in the intracellular. Decanoyl-[acyl-carrier protein]:malonyl-CoA C-acyltransferase(decarboxylating, oxoacyl- and enoyl-reducing) (EC 1.3.1.9, 2.3.1.86), encoded by bbp246.
- H(+) + NADH(2-) + trans-Tetradec-2-enoyl-[acp] <-> myristoyl-[acyl-carrier protein] + NAD(+) in the intracellular. Tetradecanoyl-[acyl-carrier protein]:malonyl-CoA C-acyltransferase(decarboxylating, oxoacyl- and enoyl-reducing) (EC 1.3.1.9, 2.3.1.86), encoded by bbp246.
- H(+) + NADH(2-) + trans-Oct-2-enoyl-[acp] <-> NAD(+) + octanoyl-[acyl-carrier protein] in the intracellular. Octanoyl-[acyl-carrier protein]:malonyl-CoA C-acyltransferase(decarboxylating, oxoacyl- and enoyl-reducing) (EC 1.3.1.9, 2.3.1.86), encoded by bbp246.
- H(+) + NADH(2-) + trans-Hex-2-enoyl-[acp] <-> Hexanoyl-[acp] + NAD(+) in the intracellular. Hexanoyl-[acyl-carrier protein]:malonyl-CoA C-acyltransferase(decarboxylating, oxoacyl- and enoyl-reducing) (EC 1.3.1.9, 2.3.1.86), encoded by bbp246.
- CO(2) + 3-Oxooctanoyl-[acp] + holo-[acyl-carrier protein] <-> carboxyacetyl-[acyl-carrier protein] + Hexanoyl-[acp] in the intracellular. hexanoyl-[acyl-carrier protein]:malonyl-[acyl-carrier-protein] C-acyltransferase (decarboxylating) (EC 2.3.1.179, 2.3.1.180, 2.3.1.41, 2.3.1.85, 2.3.1.86), encoded by bbp086.
- H(+) + trans-Hex-2-enoyl-[acp] + NADPH <-> Hexanoyl-[acp] + NADP(+) in the intracellular. Hexanoyl-[acyl-carrier protein]:oxoacyl- and enoyl-reducing and thioester-hydrolysing) (EC 1.3.1.10, 2.3.1.85), encoded by bbp246.
- H(+) + trans-Oct-2-enoyl-[acp] + NADPH <-> NADP(+) + octanoyl-[acyl-carrier protein] in the intracellular. Octanoyl-[acyl-carrier protein]:malonyl-CoA C-acyltransferase(decarboxylating, oxoacyl- and enoyl-reducing and thioester-hydrolysing) (EC 1.3.1.10, 2.3.1.85), encoded by bbp246.
- H(+) + But-2-enoyl-[acyl-carrier protein] + NADPH <-> Butyryl-[acp] + NADP(+) in the intracellular. Butyryl-[acyl-carrier protein]:malonyl-CoA C-acyltransferase(decarboxylating, oxoacyl- and enoyl-reducing and thioester-hydrolysing) (EC 1.3.1.10), encoded by bbp246.
- CO(2) + 3-Oxohexanoyl-[acp] + holo-[acyl-carrier protein] <-> carboxyacetyl-[acyl-carrier protein] + Butyryl-[acp] in the intracellular. butyryl-[acyl-carrier protein]:malonyl-[acyl-carrier-protein] C-acyltransferase (decarboxylating) (EC 2.3.1.179, 2.3.1.180, 2.3.1.41, 2.3.1.85, 2.3.1.86), encoded by bbp086.
- H(+) + NADH(2-) + But-2-enoyl-[acyl-carrier protein] <-> Butyryl-[acp] + NAD(+) in the intracellular. Butyryl-[acyl-carrier protein]:malonyl-CoA C-acyltransferase(decarboxylating, oxoacyl- and enoyl-reducing) (EC 1.3.1.9, 2.3.1.86), encoded by bbp246.
- CO(2) + 3-Oxodecanoyl-[acp] + holo-[acyl-carrier protein] <-> carboxyacetyl-[acyl-carrier protein] + octanoyl-[acyl-carrier protein] in the intracellular. Octanoyl-[acyl-carrier protein]:malonyl-[acyl-carrier-protein] C-acyltransferase (decarboxylating) (EC 2.3.1.179, 2.3.1.180, 2.3.1.41, 2.3.1.85, 2.3.1.86), encoded by bbp086.
- CoA + carboxyacetyl-[acyl-carrier protein] <-> malonyl-CoA(5-) + holo-[acyl-carrier protein] in the intracellular. Malonyl-CoA:[acyl-carrier-protein] S-malonyltransferase (EC 2.3.1.0, 2.3.1.39, 2.3.1.85, 2.3.1.86), encoded by bbp320.
- acetyl-[acyl-carrier protein] + carboxyacetyl-[acyl-carrier protein] <-> acetoacetyl-[acyl-carrier protein] + CO(2) + holo-[acyl-carrier protein] in the intracellular. Acyl-[acyl-carrier-protein]:malonyl-[acyl-carrier-protein] C-acyltransferase (decarboxylating) (EC 2.3.1.179, 2.3.1.180, 2.3.1.41, 2.3.1.85, 2.3.1.86), encoded by bbp086.
- CoA + acetyl-[acyl-carrier protein] <-> acetyl-CoA(4-) + holo-[acyl-carrier protein] in the intracellular. acetyl-CoA:[acyl-carrier-protein] S-acetyltransferase (EC 2.3.1.179, 2.3.1.180, 2.3.1.38, 2.3.1.41, 2.3.1.85, 2.3.1.86), encoded by MetaCyc_MONOMER_6025.

Subsystem: Fatty acid biosynthesis